One subsystem of 1207470.4 (emmamglass/PATHGENN), a genome-scale metabolic model of Streptococcus pyogenes M1 476: 6 reactions and 8 genes.
The model file names no subsystems; reactions are grouped by the subsystem or pathway that their identifiers have in BiGG, VMH, KEGG or MetaCyc, so a group may be only a fragment of its pathway.
Gene identifiers with a prefix, such as spm:spyM18_0709, appear to be sequence matches in KEGG and can belong to other species.

reaction | equation | compartment | EC | gene rule | PMID
(S,S)-Butane-2,3-diol:NAD+ oxidoreductase | (S,S)-2,3-Butanediol + NAD <=> NADH + H+ + ACTN | cytosol | 1.1.1.76 | spm:spyM18_0709 or spz:M5005_Spy0534 | -
Acetoin:NAD+ oxidoreductase | ACTN + NAD <=> DTYL + NADH + H+ | cytosol | 1.1.1.-, 1.1.1.304, 1.1.1.5 | spm:spyM18_0709 or spz:M5005_Spy0534 | -
(R)-Acetoin:NAD+ oxidoreductase | (-)-acetoin + NAD <=> NADH + H+ + DTYL | cytosol | 1.1.1.303 | spm:spyM18_0709 or spz:M5005_Spy0534 | -
(R,R)-Butane-2,3-diol:NAD+ oxidoreductase | BDOH + NAD <=> NADH + H+ + ACTN | cytosol | 1.1.1.4 | spm:spyM18_0709 or spz:M5005_Spy0534 | -
butanal dehydrogenase | Butanal + NAD + CoA <=> NADH + H+ + Butyryl-CoA | cytosol | 1.2.1.10, 1.2.1.57, 1.2.1.87 | spyo:STAB901_00375 or spz:M5005_Spy0039 | -
Butanoyl-CoA:acetate CoA-transferase | Butyryl-CoA + Acetate <=> Butyrate + Acetyl-CoA | cytosol | 2.8.3.8 | spy:SPy_0141 or spy:SPy_1638 or spy:SPy_1639 or spy:SPy_0142 | -

Genes: spy:SPy_0141, spy:SPy_1638, spy:SPy_1639, spy:SPy_0142, spm:spyM18_0709, spz:M5005_Spy0534, spyo:STAB901_00375, spz:M5005_Spy0039

Subsystem: Butanoate metabolism